KBase model GCF_001618885.1: Exchange and demand reactions
Organism: Staphylococcus condimenti
122 reactions.

Boundary reactions, extracellular space, leaves the system: Gly-Gln; ARSENOBETAINE; L-Serine; GLCN; BET; Gly-Cys; D-Alanine; Choline sulfate; D-Mannitol; L-methionine R-oxide; Deoxyguanosine; Gly-Met; Thymidine; Spermidine; Inosine; gly-asp-L; Vitamin B12; N-Acetyl-D-glucosamine; L-Alanine; Butyro-betaine; Deoxycytidine; Gly-Phe; Ornithine; Thyminose; Glycerol-3-phosphate; Thiamin; D-Methionine; Sorbitol; Hg2+; Sucrose; Maltose; Nitrite; Ala-His; Adenosine; Uracil; Ursin; Uridine; Cys-Gly; L-Malate; L-Valine; Ala-Gln; Cd2+; Cbl; L-alanylglycine; LACT; Ala-Leu; BIOT; L-Methionine S-oxide; L-Glutamate; GLUM; Pb; L-Methionine; Arsenate; CO2; Vitamin B12r; L-Arginine; Gly-Tyr; Carnitine; Riboflavin; ala-L-asp-L; Gly-Leu; ala-L-glu-L; L-Lysine; Nitrate; Ferrichrome; gly-glu-L; Cytidine; Deoxyadenosine; Heme; met-L-ala-L; Deoxyinosine; L-Leucine; D-Ribose; Arsenite; gly-pro-L; Glycerol; PPi; Putrescine; TRHL; L-Inositol; L-Proline; Deoxyuridine; Glycine; Melibiose; Salicin; L-Isoleucine; Dulcose; D-Mannose; L-Lactate; XAN; 2-Oxoglutarate; D-Serine; Choline; Urea; ala-L-Thr-L; Formate; crotonobetaine; Fe(III)dicitrate; gly-asn-L; Citrate; D-Fructose.
Boundary reactions, extracellular space, both ways: Fe2+; Ni2+; Ca2+; O2; H+; Sulfate; Mn2+; Cl-; fe3; K+; Co2+; Phosphate; Cu2+; Zn2+; Mg; D-Glucose; NH3; Na+; H2O.
Boundary reactions, cytosol, leaves the system: Biomass; S-Adenosyl-4-methylthio-2-oxobutanoate.